AGORA2 Staphylococcus aureus M0676: Ubiquinone and other terpenoid-quinone biosynthesis
Organism: Staphylococcus aureus M0676
24 reactions and 12 genes.

reaction | equation | compartment | EC | gene rule | PMID
Hydroxybenzoate octaprenyltransferase | 4-hydroxybenzoate + all-trans-Octaprenyl diphosphate => 3-Octaprenyl-4-hydroxybenzoate + Diphosphate | cytosol | 2.5.1.39 | - | -
Octaprenyl-hydroxybenzoate decarboxylase | 3-Octaprenyl-4-hydroxybenzoate + proton => 2-Octaprenylphenol + Carbon dioxide | cytosol | 4.1.1.- | - | -
2-Octaprenylphenol hydroxylase (anaerobic) | 2-Octaprenylphenol + 2 ATP + 3 Water + Nicotinamide adenine dinucleotide => 2-Octaprenyl-6-hydroxyphenol + 2 ADP + 3 proton + Nicotinamide adenine dinucleotide - reduced + 2 hydrogenphosphate | cytosol | - | - | -
2-octaprenyl-6-hydroxyphenol methylase | 2-Octaprenyl-6-hydroxyphenol + S-Adenosyl-L-methionine => 2-Octaprenyl-6-methoxyphenol + S-Adenosyl-L-homocysteine + proton | cytosol | 2.1.1.222, 2.1.1.64 | - | -
2-octaprenyl-6-methoxyphenol hydroxylase (anaerobic) | 2-Octaprenyl-6-methoxyphenol + 2 ATP + 3 Water + Nicotinamide adenine dinucleotide => 2-Octaprenyl-6-methoxy-1,4-benzoquinol + 2 ADP + 3 proton + Nicotinamide adenine dinucleotide - reduced + 2 hydrogenphosphate | cytosol | 1.14.13.- | - | -
2-Octaprenyl-6-methoxy-benzoquinol methylase | 2-Octaprenyl-6-methoxy-1,4-benzoquinol + S-Adenosyl-L-methionine => 2-Octaprenyl-3-methyl-6-methoxy- 1,4-benzoquinol + S-Adenosyl-L-homocysteine + proton | cytosol | 2.1.1.201 | - | -
2-Octaprenyl-3-methyl-6-methoxy-1,4-benzoquinol hydroxylase (anaerobic) | 2-Octaprenyl-3-methyl-6-methoxy- 1,4-benzoquinol + 2 ATP + 3 Water + Nicotinamide adenine dinucleotide => 2-Octaprenyl-3-methyl-5-hydroxy-6-methoxy-1,4-benzoquinol + 2 ADP + 3 proton + Nicotinamide adenine dinucleotide - reduced + 2 hydrogenphosphate | cytosol | 1.14.13.- | - | -
3-Dimethylubiquinonol 3-methyltransferase | 2-Octaprenyl-3-methyl-5-hydroxy-6-methoxy-1,4-benzoquinol + S-Adenosyl-L-methionine => S-Adenosyl-L-homocysteine + proton + Ubiquinol-8 | cytosol | 2.1.1.64 | - | -
S-adenosylmethione,2-demthylmenaquinone methyltransferase (menaquinone 7) | S-Adenosyl-L-homocysteine + Menaquinol 7 + Nicotinamide adenine dinucleotide phosphate => 2-Demethylmenaquinone 7 + S-Adenosyl-L-methionine + Nicotinamide adenine dinucleotide phosphate - reduced | cytosol | - | - | -
1,4-dihydroxy-2-naphthoate polyprenyltransferase | 2-Demethylmenaquinone 7 + Carbon dioxide + Nicotinamide adenine dinucleotide - reduced + Diphosphate => 1,4-Dihydroxy-2-naphthoate + all-trans-Heptaprenyl diphosphate + Nicotinamide adenine dinucleotide | cytosol | 2.5.1.74 | - | -
1,4-dihydroxy-2-naphthoate octaprenyltransferase | 1,4-Dihydroxy-2-naphthoate + all-trans-Octaprenyl diphosphate => 2-Demethylmenaquinone 8 + Carbon dioxide + proton + Diphosphate | cytosol | - | 1158691.3.904.peg | -
S-adenosylmethione:2-demthylmenaquinone methyltransferase (menaquinone 8) | 2-Demethylmenaquinone 8 + S-Adenosyl-L-methionine <=> S-Adenosyl-L-homocysteine + proton + Menaquinone 8 | cytosol | - | 1158691.3.214.peg or 1158691.3.1376.peg | -
1,4-dihydroxy-2-naphthoate octaprenyltransferase | 1,4-Dihydroxy-2-naphthoate + proton + all-trans-Octaprenyl diphosphate => 2-Demethylmenaquinol 8 + Carbon dioxide + Diphosphate | cytosol | 2.5.1.74 | - | -
S-adenosylmethione:2-demthylmenaquinole methyltransferase (menaquinone 8) | 2-Demethylmenaquinol 8 + S-Adenosyl-L-methionine => S-Adenosyl-L-homocysteine + proton + Menaquinol 8 | cytosol | 2.1.1.163 | - | -
2 succinyl 6 hydroxy 2 4 cyclohexadiene 1 carboxylate synthase | 2-Oxoglutarate + proton + Isochorismate <=> 2-Succinyl-6-hydroxy-2,4-cyclohexadiene-1-carboxylate + Carbon dioxide + Pyruvate | cytosol | 4.2.99.20, 2.2.1.9 | - | -
O-succinylbenzoate-CoA synthase | 2-Succinyl-6-hydroxy-2,4-cyclohexadiene-1-carboxylate => Water + o-Succinylbenzoate | cytosol | 4.2.1.- | 1158691.3.1696.peg | -
o-succinylbenzoate-CoA ligase | ATP + Coenzyme A + o-Succinylbenzoate => AMP + Diphosphate + O-Succinylbenzoyl-CoA | cytosol | 6.2.1.26 | 1158691.3.1697.peg | -
1,4-dihydroxy-2-naphthoyl-CoA synthase | proton + O-Succinylbenzoyl-CoA => 1,4-Dihydroxy-2-naphthoyl-CoA + Water | cytosol | - | U35_RS08610 | -
1,4-dihydroxy-2-naphthoyl-CoA hydrolase | 1,4-Dihydroxy-2-naphthoyl-CoA + Water => Coenzyme A + 1,4-Dihydroxy-2-naphthoate + proton | cytosol | - | 1158691.3.808.peg | -
naphthoate synthase | O-Succinylbenzoyl-CoA => Coenzyme A + 1,4-Dihydroxy-2-naphthoate | cytosol | 4.1.3.36 | 1158691.3.908.peg | -
4-hydroxybenzoate:pyruvate ligase, reversible | 4-hydroxybenzoate + Pyruvate <=> chorismate | cytosol | - | - | -
isochorismate synthase | chorismate <=> Isochorismate | cytosol | 5.4.99.6 | 1158691.3.905.peg | -
2-succinyl-5-enolpyruvyl-6-hydroxy-3-cyclohexene-1-carboxylic-acid synthase | 2-Oxoglutarate + proton + Isochorismate => 2-Succinyl-5-enolpyruvyl-6-hydroxy-3-cyclohexene-1-carboxylate + Carbon dioxide | cytosol | 2.2.1.9 | 1158691.3.906.peg | -
2-succinyl-6-hydroxy-2,4-cyclohexadiene-1-carboxylate synthase | 2-Succinyl-5-enolpyruvyl-6-hydroxy-3-cyclohexene-1-carboxylate => 2-Succinyl-6-hydroxy-2,4-cyclohexadiene-1-carboxylate + Pyruvate | cytosol | 4.2.99.20 | 1158691.3.907.peg or 1158691.3.1240.peg | -